Arginine and proline metabolism - Bacillus thuringiensis YWC2-8
KEGG pathway bthy00330
Organism: Bacillus thuringiensis YWC2-8 (Prokaryotes > Bacteria > Bacilli > Bacillus)
The steps and any description are KEGG's general ones. This genome's genes are matched to them by orthology.
Class: Metabolism > Amino acid metabolism

Polyamine biosynthesis, arginine => agmatine => putrescine => spermidine (module M00133, complete in this genome)
(1) L-Arginine => Agmatine. L-Arginine <=> Agmatine + CO2 (R00566, EC 4.1.1.19). Catalysed by arginine decarboxylase: AQ980_10110.
(2) Agmatine => Putrescine. Agmatine + H2O <=> Putrescine + Urea (R01157, EC 3.5.3.11). Catalysed by agmatinase: AQ980_02440.
(3) New starting compound: S-Adenosyl-L-methionine => S-Adenosylmethioninamine. S-Adenosyl-L-methionine + H+ <=> S-Adenosylmethioninamine + CO2 (R00178, EC 4.1.1.50). Catalysed by S-adenosylmethionine decarboxylase: AQ980_06970.
(4) S-Adenosylmethioninamine + Putrescine => Spermidine. S-Adenosylmethioninamine + Putrescine <=> 5'-Methylthioadenosine + Spermidine (R01920, EC 2.5.1.16). Catalysed by spermidine synthase: AQ980_02435.

Proline metabolism (module M00972, complete in this genome)
(1) L-Ornithine <=> L-Glutamate 5-semialdehyde. L-Ornithine + 2-Oxoglutarate <=> L-Glutamate 5-semialdehyde + L-Glutamate (R00667, EC 2.6.1.13). Catalysed by ornithine--oxo-acid transaminase: rocD (AQ980_24385).
(2) L-Glutamate 5-semialdehyde <=> (S)-1-Pyrroline-5-carboxylate. L-Glutamate 5-semialdehyde <=> (S)-1-Pyrroline-5-carboxylate + H2O (R03314). Non-enzymatic.
(3) (S)-1-Pyrroline-5-carboxylate <=> L-Proline. L-Proline + NAD+ <=> (S)-1-Pyrroline-5-carboxylate + NADH + H+ (R01248, EC 1.5.1.2). Catalysed by pyrroline-5-carboxylate reductase: AQ980_09165, AQ980_16170, AQ980_00730. Alternatively: L-Proline + NADP+ <=> (S)-1-Pyrroline-5-carboxylate + NADPH + H+ (R01251, EC 1.5.1.2). Catalysed by pyrroline-5-carboxylate reductase: AQ980_09165, AQ980_16170, AQ980_00730.
(4) L-Proline => (S)-1-Pyrroline-5-carboxylate. L-Proline + Quinone <=> (S)-1-Pyrroline-5-carboxylate + Hydroquinone (R01253, EC 1.5.5.2). Catalysed by proline dehydrogenase: AQ980_04435.

Proline biosynthesis, glutamate => proline (module M00015, complete in this genome)
(1) L-Glutamate => L-Glutamyl 5-phosphate. ATP + L-Glutamate <=> ADP + L-Glutamyl 5-phosphate (R00239, EC 2.7.2.11). Catalysed by glutamate 5-kinase: AQ980_16165.
(2) L-Glutamyl 5-phosphate => L-Glutamate 5-semialdehyde. L-Glutamate 5-semialdehyde + Orthophosphate + NADP+ <=> L-Glutamyl 5-phosphate + NADPH + H+ (R03313, EC 1.2.1.41). Catalysed by glutamate-5-semialdehyde dehydrogenase: AQ980_16160.
(3) L-Glutamate 5-semialdehyde <=> (S)-1-Pyrroline-5-carboxylate. L-Glutamate 5-semialdehyde <=> (S)-1-Pyrroline-5-carboxylate + H2O (R03314). Non-enzymatic.
(4) (S)-1-Pyrroline-5-carboxylate <=> L-Proline. Reaction R01251 (AQ980_09165, AQ980_16170, AQ980_00730), as in step 3 of module M00972.

GABA biosynthesis, eukaryotes, putrescine => GABA (module M00135, complete in this genome)
(1) Putrescine => N-Acetylputrescine. Reaction R01156. No gene is listed for this step.
(2) N-Acetylputrescine => N4-Acetylaminobutanal. N-Acetylputrescine + H2O + Oxygen <=> N4-Acetylaminobutanal + Ammonia + Hydrogen peroxide (R04025, EC 1.4.3.4). Catalysed by monoamine oxidase: AQ980_20055, AQ980_20560.
(3) N4-Acetylaminobutanal => 4-Acetamidobutanoate. N4-Acetylaminobutanal + NAD+ + H2O <=> 4-Acetamidobutanoate + NADH + H+ (R05050, EC 1.2.1.3). Catalysed by aldehyde dehydrogenase (NAD+): AQ980_23390, AQ980_12190, AQ980_15425.
(4) 4-Acetamidobutanoate => 4-Aminobutanoate. Reaction R01987. No gene is listed for this step.

Further reactions
L-Glutamate 5-semialdehyde => L-Glutamate. L-Glutamate 5-semialdehyde + NADP+ + H2O <=> L-Glutamate + NADPH + H+ (R13148, EC 1.2.1.88). Catalysed by 1-pyrroline-5-carboxylate dehydrogenase: AQ980_29245.
L-Arginine => L-Ornithine. L-Arginine + H2O <=> L-Ornithine + Urea (R00551, EC 3.5.3.1). Catalysed by arginase: AQ980_00870.
N(omega)-Hydroxyarginine => Nitric oxide. 2 N(omega)-Hydroxyarginine + Reduced flavodoxin + 2 Oxygen <=> 2 L-Citrulline + 2 Nitric oxide + Oxidized flavodoxin + 2 H2O (R11713, EC 1.14.14.47). Catalysed by nitric-oxide synthase, bacterial: AQ980_02070.
4-Guanidinobutanamide => 4-Guanidinobutanoate. 4-Guanidinobutanamide + H2O <=> 4-Guanidinobutanoate + Ammonia (R03180, EC 3.5.1.4). Catalysed by amidase: AQ980_14195, AQ980_19815.
L-Arginine => N(omega)-Hydroxyarginine. 2 L-Arginine + 2 Reduced flavodoxin + 2 Oxygen <=> 2 N(omega)-Hydroxyarginine + 2 Oxidized flavodoxin + 2 H2O (R11712, EC 1.14.14.47). Catalysed by nitric-oxide synthase, bacterial: AQ980_02070.
Agmatine => N-Carbamoylputrescine. Agmatine + H2O <=> N-Carbamoylputrescine + Ammonia (R01416, EC 3.5.3.12). Catalysed by agmatine deiminase: AQ980_12645, AQ980_12665.
4-Aminobutyraldehyde => 4-Aminobutanoate. 4-Aminobutyraldehyde + NADP+ + H2O <=> 4-Aminobutanoate + NADPH + H+ (R01986, EC 1.2.1.3). Catalysed by aldehyde dehydrogenase (NAD+): AQ980_23390, AQ980_12190, AQ980_15425.
4-Aminobutyraldehyde => 4-Aminobutanoate. 4-Aminobutyraldehyde + NAD+ + H2O <=> 4-Aminobutanoate + NADH + H+ (R02549, EC 1.2.1.3). Catalysed by aldehyde dehydrogenase (NAD+): AQ980_23390, AQ980_12190, AQ980_15425.
Putrescine => N-Acetylputrescine. Acetyl-CoA + Putrescine <=> CoA + N-Acetylputrescine (R01154, EC 2.3.1.57). Catalysed by diamine N-acetyltransferase: AQ980_04075, AQ980_14600, AQ980_20030.
L-Glutamate 5-semialdehyde => L-Glutamate. L-Glutamate 5-semialdehyde + NAD+ + H2O <=> L-Glutamate + NADH + H+ (R00245, EC 1.2.1.88). Catalysed by 1-pyrroline-5-carboxylate dehydrogenase: AQ980_29245.
(S)-1-Pyrroline-5-carboxylate => L-Glutamate. (S)-1-Pyrroline-5-carboxylate + NAD+ + 2 H2O <=> L-Glutamate + NADH + H+ (R00707, EC 1.2.1.88). Catalysed by 1-pyrroline-5-carboxylate dehydrogenase: AQ980_29245.
L-Proline => Hydroxyproline. L-Proline + 2-Oxoglutarate + Oxygen <=> Hydroxyproline + Succinate + CO2 (R01252, EC 1.14.11.2). Catalysed by prolyl 4-hydroxylase: AQ980_08640.
L-1-Pyrroline-3-hydroxy-5-carboxylate => Hydroxyproline. Hydroxyproline + NAD+ <=> L-1-Pyrroline-3-hydroxy-5-carboxylate + NADH + H+ (R03291, EC 1.5.1.2). Catalysed by pyrroline-5-carboxylate reductase: AQ980_09165, AQ980_16170, AQ980_00730.
L-1-Pyrroline-3-hydroxy-5-carboxylate => Hydroxyproline. Hydroxyproline + NADP+ <=> L-1-Pyrroline-3-hydroxy-5-carboxylate + NADPH + H+ (R03293, EC 1.5.1.2). Catalysed by pyrroline-5-carboxylate reductase: AQ980_09165, AQ980_16170, AQ980_00730.
L-4-Hydroxyglutamate semialdehyde => L-erythro-4-Hydroxyglutamate. L-erythro-4-Hydroxyglutamate + NADH + H+ <=> L-4-Hydroxyglutamate semialdehyde + NAD+ + H2O (R05051, EC 1.2.1.88). Catalysed by 1-pyrroline-5-carboxylate dehydrogenase: AQ980_29245.
L-erythro-4-Hydroxyglutamate => (4R)-4-Hydroxy-2-oxoglutarate. L-erythro-4-Hydroxyglutamate + 2-Oxoglutarate <=> (4R)-4-Hydroxy-2-oxoglutarate + L-Glutamate (R05052, EC 2.6.1.1). Catalysed by aspartate aminotransferase: AQ980_22060.
L-erythro-4-Hydroxyglutamate => (4R)-4-Hydroxy-2-oxoglutarate. D-Aspartate + (4R)-4-Hydroxy-2-oxoglutarate <=> Oxaloacetate + L-erythro-4-Hydroxyglutamate (R05053, EC 2.6.1.21). Catalysed by D-alanine transaminase: AQ980_18575, AQ980_03160.
L-1-Pyrroline-3-hydroxy-5-carboxylate => L-erythro-4-Hydroxyglutamate. L-1-Pyrroline-3-hydroxy-5-carboxylate + NAD+ + 2 H2O <=> L-erythro-4-Hydroxyglutamate + NADH + H+ (R04444, EC 1.2.1.88). Catalysed by 1-pyrroline-5-carboxylate dehydrogenase: AQ980_29245.
L-1-Pyrroline-3-hydroxy-5-carboxylate => L-erythro-4-Hydroxyglutamate. L-1-Pyrroline-3-hydroxy-5-carboxylate + NADP+ + 2 H2O <=> L-erythro-4-Hydroxyglutamate + NADPH + H+ (R04445, EC 1.2.1.88). Catalysed by 1-pyrroline-5-carboxylate dehydrogenase: AQ980_29245.
L-Proline <=> D-Proline (R01255, EC 5.1.1.4). Catalysed by proline racemase: AQ980_25790, AQ980_15440.
Peptide => L-Proline. Peptide + H2O <=> L-Proline + Peptide (R00135, EC 3.4.11.5). Catalysed by proline iminopeptidase: AQ980_06530, AQ980_18765.

Compounds on the reference map, across all species
Peptide; S-Adenosyl-L-methionine; Pyruvate; L-Glutamate; Glyoxylate; L-Arginine; L-Ornithine; Urea; Putrescine; L-Proline; Agmatine; Sarcosine; p-Coumaroyl-CoA; Creatine; Spermidine; 4-Aminobutanoate; Feruloyl-CoA; 5-Aminopentanoate; N-Carbamoylputrescine; L-Aspartate 4-semialdehyde; Nitric oxide; 4-Aminobutyraldehyde; Guanidinoacetate; Spermine; D-Proline; Creatinine; Homocarnosine; 1,3-Diaminopropane; 4-Guanidinobutanoate; N-Carbamoylsarcosine; 5-Amino-2-oxopentanoic acid; S-Adenosylmethioninamine; Hydroxyproline; L-Glutamate 5-semialdehyde; N-Acetyl-L-glutamate 5-semialdehyde; Nopaline; Phosphocreatine; N-Methylhydantoin; 4-Guanidinobutanal; N-Acetylputrescine; 4-Acetamidobutanoate; 4-Guanidinobutanamide; Phosphoguanidinoacetate; L-Glutamyl 5-phosphate; N2-Succinyl-L-arginine; Norspermidine; N2-Succinyl-L-ornithine; 1-Pyrroline-2-carboxylate; 5-Guanidino-2-oxopentanoate; (S)-1-Pyrroline-5-carboxylate; Octopine; L-1-Pyrroline-3-hydroxy-5-carboxylate; trans-3-Hydroxy-L-proline; N-Succinyl-L-glutamate; N-Succinyl-L-glutamate 5-semialdehyde; N(omega)-Hydroxyarginine; N4-Acetylaminobutanal; L-4-Hydroxyglutamate semialdehyde; L-Arginine phosphate; (4R)-4-Hydroxy-2-oxoglutarate; L-erythro-4-Hydroxyglutamate; Feruloylputrescine; gamma-L-Glutamylputrescine; gamma-Glutamyl-gamma-aminobutyraldehyde; 4-(L-gamma-Glutamylamino)butanoate; Carboxyspermidine; Carboxynorspermidine; p-Coumaroylputrescine; cis-3-Hydroxy-L-proline

Modules complete in this genome
Polyamine biosynthesis, arginine => agmatine => putrescine => spermidine (M00133)
GABA biosynthesis, eukaryotes, putrescine => GABA (M00135)
Proline biosynthesis, glutamate => proline (M00015)
Proline degradation, proline => glutamate (M00970)
Proline metabolism (M00972)

Related pathways
Citrate cycle (TCA cycle); Arginine biosynthesis; Alanine, aspartate and glutamate metabolism; Glycine, serine and threonine metabolism; Cysteine and methionine metabolism; Lysine degradation; beta-Alanine metabolism; D-Amino acid metabolism; Glutathione metabolism; Glyoxylate and dicarboxylate metabolism; Butanoate metabolism; Pantothenate and CoA biosynthesis
